Reactions with no subsystem in an organism or community that the file does not name (part 40 of 112)
Subsystem of pcSecKmarx (edkerk/pcSecYeastSpecies), a genome-scale metabolic model of an organism or community that the file does not name. It holds 17112 reactions and 738 genes.

- 114 ATP + 114 H2O + KLMA 80337 subunit -> 114 H+ + 114 ADP + 114 phosphate + 7 L-glycine + 9 L-serine + 2 L-glutamate + 5 L-glutamine + 3 L-aspartate + 10 L-alanine + 3 L-asparagine + 4 L-arginine + 3 L-threonine + 2 L-methionine + 10 L-leucine + 10 L-valine + 3 L-isoleucine + 8 L-lysine + 3 L-proline + L-histidine + 5 L-phenylalanine + L-tyrosine in the cytoplasm. r_KLMA_80337_subunit_degradation, no gene assigned.
- KLMA_80337_GPI_G6_misf -> KLMA_80337_GPI_G6_misf2 in the endoplasmic reticulum. KLMA 80337 GPI G6 cycle accumulation, no gene assigned.
- KLMA 80337 GPI G6[Golgi] -> KLMA 80337 GPI G6 mature[Golgi] in the Golgi. KLMA_80337_GPI_G6 Mature, no gene assigned.
- KLMA 80375 peptide -> KLMA 80375 folding in the mitochondrion. KLMA_80375 folding into m, no gene assigned.
- KLMA 80375 folding -> KLMA 80375 misfolding in the mitochondrion. KLMA_80375 Misfolding, no gene assigned.
- KLMA 80375 misfolding -> KLMA 80375 subunit in the mitochondrion. KLMA_80375 Misfolding, no gene assigned.
- KLMA_80379_M9_misf -> KLMA_80379_M9_misf_G1 in the endoplasmic reticulum. KLMA 80379 M9 ERAD2B, no gene assigned.
- KLMA_80379_M9_misf_G3 -> KLMA_80379_M9_misf_G4 in the endoplasmic reticulum. KLMA 80379 M9 GPImisfoldII, no gene assigned.
- KLMA_80379_M9_misf_G4 -> KLMA_80379_M9_misf_G5 in the endoplasmic reticulum. KLMA 80379 M9 sec Cue1p Ubc6p Ubc7p Hrd1p Hrd3p Der1p complex, no gene assigned.
- KLMA_80379_M9_misf_G4 -> KLMA_80379_M9_misf_G5 in the endoplasmic reticulum. KLMA 80379 M9 ERADM2 sec Cue1p Ubc6p Ubc7p Doa10p complex, no gene assigned.
- KLMA 80379 misfolding -> KLMA 80379 subunit in the cytoplasm. KLMA_80379_degradation_misfolding_c, no gene assigned.
- 582 ATP + 582 H2O + KLMA 80379 subunit -> 582 H+ + 582 ADP + 582 phosphate + 13 L-glycine + 30 L-serine + 18 L-glutamate + 13 L-glutamine + 10 L-aspartate + 32 L-alanine + 18 L-asparagine + 16 L-arginine + 25 L-threonine + 8 L-cysteine + 13 L-tryptophan + 16 L-methionine + 56 L-leucine + 45 L-valine + 29 L-isoleucine + 20 L-lysine + 23 L-proline + 10 L-histidine + 28 L-phenylalanine + 26 L-tyrosine in the cytoplasm. r_KLMA_80379_subunit_degradation, no gene assigned.
- KLMA_80379_M9_misf -> KLMA_80379_M9_misf2 in the endoplasmic reticulum. KLMA 80379 M9 cycle accumulation, no gene assigned.
- GDP-alpha-D-mannose[Golgi] + KLMA 80379 M8[Golgi] -> GDP[Golgi] + KLMA 80379 M8 GNG G1[Golgi] in the Golgi. KLMA 80379 M8 GLNG Golgi N linked glycosylation I sec Och1p complex, no gene assigned.
- GDP-alpha-D-mannose[Golgi] + KLMA 80379 M8 GNG G1[Golgi] -> GDP[Golgi] + KLMA 80379 M8 GNG G2[Golgi] in the Golgi. KLMA 80379 M8 GLNG Golgi N linked glycosylation II sec MPOLI complex, no gene assigned.
- 7.8 GDP-alpha-D-mannose[Golgi] + KLMA 80379 M8 GNG G2[Golgi] -> 7.8 GDP[Golgi] + KLMA 80379 M8 GNG G3[Golgi] in the Golgi. KLMA 80379 M8 GLNG Golgi N linked glycosylation III sec MPoLII complex, no gene assigned.
- GDP-alpha-D-mannose[Golgi] + KLMA 80379 M8 GNG G3[Golgi] -> GDP[Golgi] + KLMA 80379 M8 GNG G4[Golgi] in the Golgi. KLMA 80379 M8 GLNG Golgi N linked glycosylation II sec Mnn1p Mnn2p Mnn5p complex, no gene assigned.
- KLMA 80379 M8 GNG G4[Golgi] -> KLMA 80379 M8 GNG G4 mature[Golgi] in the Golgi. KLMA_80379_M8_GNG_G4 Mature, no gene assigned.
- KLMA_80389_misf -> KLMA_80389_misf_G1 in the endoplasmic reticulum. KLMA_80389_ERAD2B, no gene assigned.
- KLMA_80389_misf_G1 -> KLMA_80389_misf_G2 in the endoplasmic reticulum. KLMA_80389_ER no real function3, no gene assigned.
- KLMA_80389_misf_G2 -> KLMA_80389_misf_G3 in the endoplasmic reticulum. KLMA_80389_ER no real function4, no gene assigned.
- KLMA_80389_misf_G3 -> KLMA_80389_misf_G4 in the endoplasmic reticulum. KLMA 80389 GPImisfoldII, no gene assigned.
- KLMA_80389_misf_G4 -> KLMA_80389_misf_G5 in the endoplasmic reticulum. KLMA_80389_Survaliancecplx formation of misfoled protein_Yos9p_Hrd3p_Hrd1p_Usa1p_Der1p, no gene assigned.
- KLMA 80389 misf G6 -> KLMA 80389 misfolding in the cytoplasm. KLMA 80389 ERAD sec Dsk2p Rad23p Uba1p complex, no gene assigned.
- KLMA 80389 misfolding -> KLMA 80389 subunit in the cytoplasm. KLMA_80389_degradation_misfolding_c, no gene assigned.
- 733 ATP + 733 H2O + KLMA 80389 subunit -> 733 H+ + 733 ADP + 733 phosphate + 43 L-glycine + 40 L-serine + 22 L-glutamate + 12 L-glutamine + 16 L-aspartate + 43 L-alanine + 30 L-asparagine + 14 L-arginine + 43 L-threonine + 15 L-cysteine + 8 L-tryptophan + 22 L-methionine + 55 L-leucine + 34 L-valine + 46 L-isoleucine + 30 L-lysine + 18 L-proline + 6 L-histidine + 49 L-phenylalanine + 19 L-tyrosine in the cytoplasm. r_KLMA_80389_subunit_degradation, no gene assigned.
- KLMA_80389_misf -> KLMA_80389_misf2 in the endoplasmic reticulum. KLMA_80389_cycle_accumulation, no gene assigned.
- KLMA_80389[Golgi] -> KLMA 80389 mature[Golgi] in the Golgi. KLMA_80389 Mature, no gene assigned.
- KLMA 80395 peptide -> KLMA 80395 folding in the mitochondrion. KLMA_80395 folding into m, no gene assigned.
- KLMA 80395 folding -> KLMA 80395 misfolding in the mitochondrion. KLMA_80395 Misfolding, no gene assigned.
- KLMA 80395 misfolding -> KLMA 80395 subunit in the mitochondrion. KLMA_80395 Misfolding, no gene assigned.
- KLMA_80408_peptide -> KLMA_80408_folding in the mitochondrial membrane. KLMA_80408 folding into mm, no gene assigned.
- KLMA_80408_folding -> KLMA_80408_misfolding in the mitochondrial membrane. KLMA_80408 Misfolding, no gene assigned.
- KLMA_80408_misfolding -> KLMA_80408_subunit in the mitochondrial membrane. KLMA_80408 Misfolding, no gene assigned.
- KLMA_80411_misf -> KLMA_80411_misf_G1 in the endoplasmic reticulum. KLMA_80411_ERAD2B, no gene assigned.
- KLMA_80411_misf_G1 -> KLMA_80411_misf_G2 in the endoplasmic reticulum. KLMA_80411_ER no real function3, no gene assigned.
- KLMA_80411_misf_G2 -> KLMA_80411_misf_G3 in the endoplasmic reticulum. KLMA_80411_ER no real function4, no gene assigned.
- KLMA_80411_misf_G3 -> KLMA_80411_misf_G4 in the endoplasmic reticulum. KLMA 80411 GPImisfoldII, no gene assigned.
- KLMA_80411_misf_G4 -> KLMA_80411_misf_G5 in the endoplasmic reticulum. KLMA_80411_Survaliancecplx formation of misfoled protein_Yos9p_Hrd3p_Hrd1p_Usa1p_Der1p, no gene assigned.
- KLMA 80411 misf G6 -> KLMA 80411 misfolding in the cytoplasm. KLMA 80411 ERAD sec Dsk2p Rad23p Uba1p complex, no gene assigned.
- KLMA 80411 misfolding -> KLMA 80411 subunit in the cytoplasm. KLMA_80411_degradation_misfolding_c, no gene assigned.
- 743 ATP + 743 H2O + KLMA 80411 subunit -> 743 H+ + 743 ADP + 743 phosphate + 40 L-glycine + 55 L-serine + 24 L-glutamate + 28 L-glutamine + 24 L-aspartate + 31 L-alanine + 41 L-asparagine + 21 L-arginine + 38 L-threonine + 4 L-cysteine + 9 L-tryptophan + 23 L-methionine + 40 L-leucine + 40 L-valine + 29 L-isoleucine + 19 L-lysine + 34 L-proline + 14 L-histidine + 32 L-phenylalanine + 27 L-tyrosine in the cytoplasm. r_KLMA_80411_subunit_degradation, no gene assigned.
- KLMA_80411_misf -> KLMA_80411_misf2 in the endoplasmic reticulum. KLMA_80411_cycle_accumulation, no gene assigned.
- KLMA_80411[Golgi] -> KLMA 80411 mature[Golgi] in the Golgi. KLMA_80411 Mature, no gene assigned.
- KLMA_80415_M9_misf -> KLMA_80415_M9_misf_G1 in the endoplasmic reticulum. KLMA 80415 M9 ERAD2B, no gene assigned.
- KLMA_80415_M9_misf_G3 -> KLMA_80415_M9_misf_G4 in the endoplasmic reticulum. KLMA 80415 M9 GPImisfoldII, no gene assigned.
- KLMA_80415_M9_misf_G4 -> KLMA_80415_M9_misf_G5 in the endoplasmic reticulum. KLMA_80415_M9_Survaliancecplx formation of misfoled protein_Yos9p_Hrd3p_Hrd1p_Usa1p_Der1p, no gene assigned.
- KLMA 80415 misfolding -> KLMA 80415 subunit in the cytoplasm. KLMA_80415_degradation_misfolding_c, no gene assigned.
- 1705 ATP + 1705 H2O + KLMA 80415 subunit -> 1705 H+ + 1705 ADP + 1705 phosphate + 64 L-glycine + 125 L-serine + 76 L-glutamate + 44 L-glutamine + 64 L-aspartate + 94 L-alanine + 64 L-asparagine + 62 L-arginine + 77 L-threonine + 20 L-cysteine + 18 L-tryptophan + 30 L-methionine + 156 L-leucine + 77 L-valine + 110 L-isoleucine + 76 L-lysine + 36 L-proline + 15 L-histidine + 67 L-phenylalanine + 38 L-tyrosine in the cytoplasm. r_KLMA_80415_subunit_degradation, no gene assigned.
- KLMA_80415_M9_misf -> KLMA_80415_M9_misf2 in the endoplasmic reticulum. KLMA 80415 M9 cycle accumulation, no gene assigned.
- 8 GDP-alpha-D-mannose[Golgi] + KLMA 80415 M8[Golgi] -> 8 GDP[Golgi] + KLMA 80415 M8 GNG G1[Golgi] in the Golgi. KLMA 80415 M8 GLNG Golgi N linked glycosylation I sec Och1p complex, no gene assigned.
- 8 GDP-alpha-D-mannose[Golgi] + KLMA 80415 M8 GNG G1[Golgi] -> 8 GDP[Golgi] + KLMA 80415 M8 GNG G2[Golgi] in the Golgi. KLMA 80415 M8 GLNG Golgi N linked glycosylation II sec MPOLI complex, no gene assigned.
- 62.4 GDP-alpha-D-mannose[Golgi] + KLMA 80415 M8 GNG G2[Golgi] -> 62.4 GDP[Golgi] + KLMA 80415 M8 GNG G3[Golgi] in the Golgi. KLMA 80415 M8 GLNG Golgi N linked glycosylation III sec MPoLII complex, no gene assigned.
- 8 GDP-alpha-D-mannose[Golgi] + KLMA 80415 M8 GNG G3[Golgi] -> 8 GDP[Golgi] + KLMA 80415 M8 GNG G4[Golgi] in the Golgi. KLMA 80415 M8 GLNG Golgi N linked glycosylation II sec Mnn1p Mnn2p Mnn5p complex, no gene assigned.
- KLMA 80415 M8 GNG G4[Golgi] -> KLMA 80415 M8 GNG G4 mature[Golgi] in the Golgi. KLMA_80415_M8_GNG_G4 Mature, no gene assigned.
- KLMA_80416_misf -> KLMA_80416_misf_G1 in the endoplasmic reticulum. KLMA_80416_ERAD2B, no gene assigned.
- KLMA_80416_misf_G1 -> KLMA_80416_misf_G2 in the endoplasmic reticulum. KLMA_80416_ER no real function3, no gene assigned.
- KLMA_80416_misf_G2 -> KLMA_80416_misf_G3 in the endoplasmic reticulum. KLMA_80416_ER no real function4, no gene assigned.
- KLMA_80416_misf_G3 -> KLMA_80416_misf_G4 in the endoplasmic reticulum. KLMA 80416 GPImisfoldII, no gene assigned.
- KLMA_80416_misf_G4 -> KLMA_80416_misf_G5 in the endoplasmic reticulum. KLMA_80416_Survaliancecplx formation of misfoled protein_Yos9p_Hrd3p_Hrd1p_Usa1p_Der1p, no gene assigned.
- KLMA 80416 misf G6 -> KLMA 80416 misfolding in the cytoplasm. KLMA 80416 ERAD sec Dsk2p Rad23p Uba1p complex, no gene assigned.
- KLMA 80416 misfolding -> KLMA 80416 subunit in the cytoplasm. KLMA_80416_degradation_misfolding_c, no gene assigned.
- 695 ATP + 695 H2O + KLMA 80416 subunit -> 695 H+ + 695 ADP + 695 phosphate + 43 L-glycine + 45 L-serine + 24 L-glutamate + 10 L-glutamine + 7 L-aspartate + 31 L-alanine + 26 L-asparagine + 10 L-arginine + 30 L-threonine + 10 L-cysteine + 7 L-tryptophan + 10 L-methionine + 64 L-leucine + 44 L-valine + 60 L-isoleucine + 21 L-lysine + 21 L-proline + 7 L-histidine + 44 L-phenylalanine + 22 L-tyrosine in the cytoplasm. r_KLMA_80416_subunit_degradation, no gene assigned.
- KLMA_80416_misf -> KLMA_80416_misf2 in the endoplasmic reticulum. KLMA_80416_cycle_accumulation, no gene assigned.
- KLMA_80416[Golgi] -> KLMA 80416 mature[Golgi] in the Golgi. KLMA_80416 Mature, no gene assigned.
- KLMA_80427_misf -> KLMA_80427_misf_G1 in the endoplasmic reticulum. KLMA_80427_ERAD2B, no gene assigned.
- KLMA_80427_misf_G1 -> KLMA_80427_misf_G2 in the endoplasmic reticulum. KLMA_80427_ER no real function3, no gene assigned.
- KLMA_80427_misf_G2 -> KLMA_80427_misf_G3 in the endoplasmic reticulum. KLMA_80427_ER no real function4, no gene assigned.
- KLMA_80427_misf_G3 -> KLMA_80427_misf_G4 in the endoplasmic reticulum. KLMA 80427 GPImisfoldII, no gene assigned.
- KLMA_80427_misf_G4 -> KLMA_80427_misf_G5 in the endoplasmic reticulum. KLMA_80427_Survaliancecplx formation of misfoled protein_Yos9p_Hrd3p_Hrd1p_Usa1p_Der1p, no gene assigned.
- KLMA 80427 misf G6 -> KLMA 80427 misfolding in the cytoplasm. KLMA 80427 ERAD sec Dsk2p Rad23p Uba1p complex, no gene assigned.
- KLMA 80427 misfolding -> KLMA 80427 subunit in the cytoplasm. KLMA_80427_degradation_misfolding_c, no gene assigned.
- 674 ATP + 674 H2O + KLMA 80427 subunit -> 674 H+ + 674 ADP + 674 phosphate + 50 L-glycine + 43 L-serine + 19 L-glutamate + 7 L-glutamine + 14 L-aspartate + 49 L-alanine + 25 L-asparagine + 16 L-arginine + 30 L-threonine + 13 L-cysteine + 15 L-tryptophan + 19 L-methionine + 46 L-leucine + 39 L-valine + 33 L-isoleucine + 16 L-lysine + 17 L-proline + 8 L-histidine + 37 L-phenylalanine + 24 L-tyrosine in the cytoplasm. r_KLMA_80427_subunit_degradation, no gene assigned.
- KLMA_80427_misf -> KLMA_80427_misf2 in the endoplasmic reticulum. KLMA_80427_cycle_accumulation, no gene assigned.
- KLMA_80427[Golgi] -> KLMA 80427 mature[Golgi] in the Golgi. KLMA_80427 Mature, no gene assigned.
- KLMA_90002_OG_M1_misf -> KLMA_90002_OG_M1_misf_G1 in the endoplasmic reticulum. KLMA 90002 OG M1 ERAD2B, no gene assigned.
- KLMA_90002_OG_M1_misf_G1 -> KLMA_90002_OG_M1_misf_G2 in the endoplasmic reticulum. KLMA_90002_OG_M1_ER no real function3, no gene assigned.
- KLMA_90002_OG_M1_misf_G2 -> KLMA_90002_OG_M1_misf_G3 in the endoplasmic reticulum. KLMA_90002_OG_M1_ER no real function4, no gene assigned.
- KLMA_90002_OG_M1_misf_G3 -> KLMA_90002_OG_M1_misf_G4 in the endoplasmic reticulum. KLMA 90002 OG M1 GPImisfoldII, no gene assigned.
- KLMA_90002_OG_M1_misf_G4 -> KLMA_90002_OG_M1_misf_G5 in the endoplasmic reticulum. KLMA_90002_OG_M1_Survaliancecplx formation of misfoled protein_Yos9p_Hrd3p_Hrd1p_Usa1p_Der1p, no gene assigned.
- KLMA 90002 misfolding -> KLMA 90002 subunit in the cytoplasm. KLMA_90002_degradation_misfolding_c, no gene assigned.
- 293 ATP + 293 H2O + KLMA 90002 subunit -> 293 H+ + 293 ADP + 293 phosphate + 11 L-glycine + 15 L-serine + 15 L-glutamate + 10 L-glutamine + 13 L-aspartate + 14 L-alanine + 7 L-asparagine + 5 L-arginine + 11 L-threonine + 3 L-cysteine + 5 L-tryptophan + 4 L-methionine + 24 L-leucine + 19 L-valine + 26 L-isoleucine + 7 L-lysine + 11 L-proline + 5 L-histidine + 12 L-phenylalanine + 10 L-tyrosine in the cytoplasm. r_KLMA_90002_subunit_degradation, no gene assigned.
- KLMA_90002_OG_M1_misf -> KLMA_90002_OG_M1_misf2 in the endoplasmic reticulum. KLMA 90002 OG M1 cycle accumulation, no gene assigned.
- 3 GDP-alpha-D-mannose[Golgi] + KLMA 90002 OG M1[Golgi] -> 3 GDP[Golgi] + KLMA 90002 OG M1 GOG G1[Golgi] in the Golgi. KLMA 90002 OG M1 GLOG Golgi O linked manosylation I sec Kre2p ktr1p ktr3p complex, no gene assigned.
- 2 GDP-alpha-D-mannose[Golgi] + KLMA 90002 OG M1 GOG G1[Golgi] -> 2 GDP[Golgi] + KLMA 90002 OG M1 GOG G2[Golgi] in the Golgi. KLMA 90002 OG M1 GLOG Golgi O linked manosylation II sec Mnn1p complex, no gene assigned.
- KLMA 90002 OG M1 GOG G2[Golgi] -> KLMA 90002 OG M1 GOG G2 mature[Golgi] in the Golgi. KLMA_90002_OG_M1_GOG_G2 Mature, no gene assigned.
- KLMA_90003_OG_M1_M9_misf -> KLMA_90003_OG_M1_M9_misf_G1 in the endoplasmic reticulum. KLMA 90003 OG M1 M9 ERAD2B, no gene assigned.
- KLMA_90003_OG_M1_M9_misf_G3 -> KLMA_90003_OG_M1_M9_misf_G4 in the endoplasmic reticulum. KLMA 90003 OG M1 M9 GPImisfoldII, no gene assigned.
- KLMA_90003_OG_M1_M9_misf_G4 -> KLMA_90003_OG_M1_M9_misf_G5 in the endoplasmic reticulum. KLMA_90003_OG_M1_M9_Survaliancecplx formation of misfoled protein_Yos9p_Hrd3p_Hrd1p_Usa1p_Der1p, no gene assigned.
- KLMA 90003 misfolding -> KLMA 90003 subunit in the cytoplasm. KLMA_90003_degradation_misfolding_c, no gene assigned.
- 471 ATP + 471 H2O + KLMA 90003 subunit -> 471 H+ + 471 ADP + 471 phosphate + 30 L-glycine + 23 L-serine + 6 L-glutamate + 7 L-glutamine + 7 L-aspartate + 21 L-alanine + 16 L-asparagine + 10 L-arginine + 16 L-threonine + 5 L-cysteine + 8 L-tryptophan + 11 L-methionine + 42 L-leucine + 34 L-valine + 37 L-isoleucine + 6 L-lysine + 18 L-proline + 13 L-histidine + 37 L-phenylalanine + 17 L-tyrosine in the cytoplasm. r_KLMA_90003_subunit_degradation, no gene assigned.
- KLMA_90003_OG_M1_M9_misf -> KLMA_90003_OG_M1_M9_misf2 in the endoplasmic reticulum. KLMA 90003 OG M1 M9 cycle accumulation, no gene assigned.
- GDP-alpha-D-mannose[Golgi] + KLMA 90003 OG M1 M8[Golgi] -> GDP[Golgi] + KLMA 90003 OG M1 M8 GNG G1[Golgi] in the Golgi. KLMA 90003 OG M1 M8 GLNG Golgi N linked glycosylation I sec Och1p complex, no gene assigned.
- GDP-alpha-D-mannose[Golgi] + KLMA 90003 OG M1 M8 GNG G1[Golgi] -> GDP[Golgi] + KLMA 90003 OG M1 M8 GNG G2[Golgi] in the Golgi. KLMA 90003 OG M1 M8 GLNG Golgi N linked glycosylation II sec MPOLI complex, no gene assigned.
- 7.8 GDP-alpha-D-mannose[Golgi] + KLMA 90003 OG M1 M8 GNG G2[Golgi] -> 7.8 GDP[Golgi] + KLMA 90003 OG M1 M8 GNG G3[Golgi] in the Golgi. KLMA 90003 OG M1 M8 GLNG Golgi N linked glycosylation III sec MPoLII complex, no gene assigned.
- GDP-alpha-D-mannose[Golgi] + KLMA 90003 OG M1 M8 GNG G3[Golgi] -> GDP[Golgi] + KLMA 90003 OG M1 M8 GNG G4[Golgi] in the Golgi. KLMA 90003 OG M1 M8 GLNG Golgi N linked glycosylation II sec Mnn1p Mnn2p Mnn5p complex, no gene assigned.
- 3 GDP-alpha-D-mannose[Golgi] + KLMA 90003 OG M1 M8 GNG G4[Golgi] -> 3 GDP[Golgi] + KLMA 90003 OG M1 M8 GNG G4 GOG G1[Golgi] in the Golgi. KLMA 90003 OG M1 M8 GNG G4 GLOG Golgi O linked manosylation I sec Kre2p ktr1p ktr3p complex, no gene assigned.
- 2 GDP-alpha-D-mannose[Golgi] + KLMA 90003 OG M1 M8 GNG G4 GOG G1[Golgi] -> 2 GDP[Golgi] + KLMA 90003 OG M1 M8 GNG G4 GOG G2[Golgi] in the Golgi. KLMA 90003 OG M1 M8 GNG G4 GLOG Golgi O linked manosylation II sec Mnn1p complex, no gene assigned.
- KLMA 90003 OG M1 M8 GNG G4 GOG G2[Golgi] -> KLMA 90003 OG M1 M8 GNG G4 GOG G2 mature[Golgi] in the Golgi. KLMA_90003_OG_M1_M8_GNG_G4_GOG_G2 Mature, no gene assigned.
- KLMA_90009_misf -> KLMA_90009_misf_G1 in the endoplasmic reticulum. KLMA_90009_ERAD2B, no gene assigned.
- KLMA_90009_misf_G1 -> KLMA_90009_misf_G2 in the endoplasmic reticulum. KLMA_90009_ER no real function3, no gene assigned.
- KLMA_90009_misf_G2 -> KLMA_90009_misf_G3 in the endoplasmic reticulum. KLMA_90009_ER no real function4, no gene assigned.
- KLMA_90009_misf_G3 -> KLMA_90009_misf_G4 in the endoplasmic reticulum. KLMA 90009 GPImisfoldII, no gene assigned.
- KLMA_90009_misf_G4 -> KLMA_90009_misf_G5 in the endoplasmic reticulum. KLMA_90009_Survaliancecplx formation of misfoled protein_Yos9p_Hrd3p_Hrd1p_Usa1p_Der1p, no gene assigned.
- KLMA 90009 misf G6 -> KLMA 90009 misfolding in the cytoplasm. KLMA 90009 ERAD sec Dsk2p Rad23p Uba1p complex, no gene assigned.
- KLMA 90009 misfolding -> KLMA 90009 subunit in the cytoplasm. KLMA_90009_degradation_misfolding_c, no gene assigned.
- 35 ATP + 35 H2O + KLMA 90009 subunit -> 35 H+ + 35 ADP + 35 phosphate + 2 L-serine + 2 L-glutamine + L-alanine + 2 L-arginine + L-methionine + 8 L-leucine + 2 L-valine + 3 L-isoleucine + L-lysine + L-proline + 3 L-phenylalanine + 2 L-tyrosine in the cytoplasm. r_KLMA_90009_subunit_degradation, no gene assigned.
- KLMA_90009_misf -> KLMA_90009_misf2 in the endoplasmic reticulum. KLMA_90009_cycle_accumulation, no gene assigned.
- KLMA_90009[Golgi] -> KLMA 90009 mature[Golgi] in the Golgi. KLMA_90009 Mature, no gene assigned.
- KLMA_90010_OG_M1_M9_misf -> KLMA_90010_OG_M1_M9_misf_G1 in the endoplasmic reticulum. KLMA 90010 OG M1 M9 ERAD2B, no gene assigned.
- KLMA_90010_OG_M1_M9_misf_G3 -> KLMA_90010_OG_M1_M9_misf_G4 in the endoplasmic reticulum. KLMA 90010 OG M1 M9 GPImisfoldII, no gene assigned.
- KLMA_90010_OG_M1_M9_misf_G4 -> KLMA_90010_OG_M1_M9_misf_G5 in the endoplasmic reticulum. KLMA_90010_OG_M1_M9_Survaliancecplx formation of misfoled protein_Yos9p_Hrd3p_Hrd1p_Usa1p_Der1p, no gene assigned.
- KLMA 90010 misfolding -> KLMA 90010 subunit in the cytoplasm. KLMA_90010_degradation_misfolding_c, no gene assigned.
- 305 ATP + 305 H2O + KLMA 90010 subunit -> 305 H+ + 305 ADP + 305 phosphate + 18 L-glycine + 24 L-serine + 3 L-glutamate + 3 L-glutamine + 3 L-aspartate + 11 L-alanine + 9 L-asparagine + 2 L-arginine + 15 L-threonine + 5 L-tryptophan + 4 L-methionine + 42 L-leucine + 19 L-valine + 28 L-isoleucine + 6 L-lysine + 8 L-proline + 4 L-histidine + 23 L-phenylalanine + 9 L-tyrosine in the cytoplasm. r_KLMA_90010_subunit_degradation, no gene assigned.
- KLMA_90010_OG_M1_M9_misf -> KLMA_90010_OG_M1_M9_misf2 in the endoplasmic reticulum. KLMA 90010 OG M1 M9 cycle accumulation, no gene assigned.
- GDP-alpha-D-mannose[Golgi] + KLMA 90010 OG M1 M8[Golgi] -> GDP[Golgi] + KLMA 90010 OG M1 M8 GNG G1[Golgi] in the Golgi. KLMA 90010 OG M1 M8 GLNG Golgi N linked glycosylation I sec Och1p complex, no gene assigned.
- GDP-alpha-D-mannose[Golgi] + KLMA 90010 OG M1 M8 GNG G1[Golgi] -> GDP[Golgi] + KLMA 90010 OG M1 M8 GNG G2[Golgi] in the Golgi. KLMA 90010 OG M1 M8 GLNG Golgi N linked glycosylation II sec MPOLI complex, no gene assigned.
- 7.8 GDP-alpha-D-mannose[Golgi] + KLMA 90010 OG M1 M8 GNG G2[Golgi] -> 7.8 GDP[Golgi] + KLMA 90010 OG M1 M8 GNG G3[Golgi] in the Golgi. KLMA 90010 OG M1 M8 GLNG Golgi N linked glycosylation III sec MPoLII complex, no gene assigned.
- GDP-alpha-D-mannose[Golgi] + KLMA 90010 OG M1 M8 GNG G3[Golgi] -> GDP[Golgi] + KLMA 90010 OG M1 M8 GNG G4[Golgi] in the Golgi. KLMA 90010 OG M1 M8 GLNG Golgi N linked glycosylation II sec Mnn1p Mnn2p Mnn5p complex, no gene assigned.
- 3 GDP-alpha-D-mannose[Golgi] + KLMA 90010 OG M1 M8 GNG G4[Golgi] -> 3 GDP[Golgi] + KLMA 90010 OG M1 M8 GNG G4 GOG G1[Golgi] in the Golgi. KLMA 90010 OG M1 M8 GNG G4 GLOG Golgi O linked manosylation I sec Kre2p ktr1p ktr3p complex, no gene assigned.
- 2 GDP-alpha-D-mannose[Golgi] + KLMA 90010 OG M1 M8 GNG G4 GOG G1[Golgi] -> 2 GDP[Golgi] + KLMA 90010 OG M1 M8 GNG G4 GOG G2[Golgi] in the Golgi. KLMA 90010 OG M1 M8 GNG G4 GLOG Golgi O linked manosylation II sec Mnn1p complex, no gene assigned.
- KLMA 90010 OG M1 M8 GNG G4 GOG G2[Golgi] -> KLMA 90010 OG M1 M8 GNG G4 GOG G2 mature[Golgi] in the Golgi. KLMA_90010_OG_M1_M8_GNG_G4_GOG_G2 Mature, no gene assigned.
- KLMA_90011_OG_M1_M9_misf -> KLMA_90011_OG_M1_M9_misf_G1 in the endoplasmic reticulum. KLMA 90011 OG M1 M9 ERAD2B, no gene assigned.
- KLMA_90011_OG_M1_M9_misf_G3 -> KLMA_90011_OG_M1_M9_misf_G4 in the endoplasmic reticulum. KLMA 90011 OG M1 M9 GPImisfoldII, no gene assigned.
- KLMA_90011_OG_M1_M9_misf_G4 -> KLMA_90011_OG_M1_M9_misf_G5 in the endoplasmic reticulum. KLMA_90011_OG_M1_M9_Survaliancecplx formation of misfoled protein_Yos9p_Hrd3p_Hrd1p_Usa1p_Der1p, no gene assigned.
- KLMA 90011 misfolding -> KLMA 90011 subunit in the cytoplasm. KLMA_90011_degradation_misfolding_c, no gene assigned.
- 322 ATP + 322 H2O + KLMA 90011 subunit -> 322 H+ + 322 ADP + 322 phosphate + 20 L-glycine + 14 L-serine + 5 L-glutamate + 3 L-glutamine + 5 L-aspartate + 19 L-alanine + 6 L-asparagine + 5 L-arginine + 22 L-threonine + L-cysteine + 9 L-tryptophan + 9 L-methionine + 33 L-leucine + 21 L-valine + 25 L-isoleucine + 2 L-lysine + 6 L-proline + 12 L-histidine + 15 L-phenylalanine + 17 L-tyrosine in the cytoplasm. r_KLMA_90011_subunit_degradation, no gene assigned.
- KLMA_90011_OG_M1_M9_misf -> KLMA_90011_OG_M1_M9_misf2 in the endoplasmic reticulum. KLMA 90011 OG M1 M9 cycle accumulation, no gene assigned.
- GDP-alpha-D-mannose[Golgi] + KLMA 90011 OG M1 M8[Golgi] -> GDP[Golgi] + KLMA 90011 OG M1 M8 GNG G1[Golgi] in the Golgi. KLMA 90011 OG M1 M8 GLNG Golgi N linked glycosylation I sec Och1p complex, no gene assigned.
- GDP-alpha-D-mannose[Golgi] + KLMA 90011 OG M1 M8 GNG G1[Golgi] -> GDP[Golgi] + KLMA 90011 OG M1 M8 GNG G2[Golgi] in the Golgi. KLMA 90011 OG M1 M8 GLNG Golgi N linked glycosylation II sec MPOLI complex, no gene assigned.
- 7.8 GDP-alpha-D-mannose[Golgi] + KLMA 90011 OG M1 M8 GNG G2[Golgi] -> 7.8 GDP[Golgi] + KLMA 90011 OG M1 M8 GNG G3[Golgi] in the Golgi. KLMA 90011 OG M1 M8 GLNG Golgi N linked glycosylation III sec MPoLII complex, no gene assigned.
- GDP-alpha-D-mannose[Golgi] + KLMA 90011 OG M1 M8 GNG G3[Golgi] -> GDP[Golgi] + KLMA 90011 OG M1 M8 GNG G4[Golgi] in the Golgi. KLMA 90011 OG M1 M8 GLNG Golgi N linked glycosylation II sec Mnn1p Mnn2p Mnn5p complex, no gene assigned.
- 3 GDP-alpha-D-mannose[Golgi] + KLMA 90011 OG M1 M8 GNG G4[Golgi] -> 3 GDP[Golgi] + KLMA 90011 OG M1 M8 GNG G4 GOG G1[Golgi] in the Golgi. KLMA 90011 OG M1 M8 GNG G4 GLOG Golgi O linked manosylation I sec Kre2p ktr1p ktr3p complex, no gene assigned.
- 2 GDP-alpha-D-mannose[Golgi] + KLMA 90011 OG M1 M8 GNG G4 GOG G1[Golgi] -> 2 GDP[Golgi] + KLMA 90011 OG M1 M8 GNG G4 GOG G2[Golgi] in the Golgi. KLMA 90011 OG M1 M8 GNG G4 GLOG Golgi O linked manosylation II sec Mnn1p complex, no gene assigned.
- KLMA 90011 OG M1 M8 GNG G4 GOG G2[Golgi] -> KLMA 90011 OG M1 M8 GNG G4 GOG G2 mature[Golgi] in the Golgi. KLMA_90011_OG_M1_M8_GNG_G4_GOG_G2 Mature, no gene assigned.
- KLMA_90012_OG_M1_misf -> KLMA_90012_OG_M1_misf_G1 in the endoplasmic reticulum. KLMA 90012 OG M1 ERAD2B, no gene assigned.
- KLMA_90012_OG_M1_misf_G1 -> KLMA_90012_OG_M1_misf_G2 in the endoplasmic reticulum. KLMA_90012_OG_M1_ER no real function3, no gene assigned.
- KLMA_90012_OG_M1_misf_G2 -> KLMA_90012_OG_M1_misf_G3 in the endoplasmic reticulum. KLMA_90012_OG_M1_ER no real function4, no gene assigned.
- KLMA_90012_OG_M1_misf_G3 -> KLMA_90012_OG_M1_misf_G4 in the endoplasmic reticulum. KLMA 90012 OG M1 GPImisfoldII, no gene assigned.
- KLMA_90012_OG_M1_misf_G4 -> KLMA_90012_OG_M1_misf_G5 in the endoplasmic reticulum. KLMA_90012_OG_M1_Survaliancecplx formation of misfoled protein_Yos9p_Hrd3p_Hrd1p_Usa1p_Der1p, no gene assigned.
- KLMA 90012 misfolding -> KLMA 90012 subunit in the cytoplasm. KLMA_90012_degradation_misfolding_c, no gene assigned.
- 70 ATP + 70 H2O + KLMA 90012 subunit -> 70 H+ + 70 ADP + 70 phosphate + 5 L-glycine + 5 L-serine + L-glutamate + L-glutamine + L-aspartate + 7 L-alanine + L-asparagine + L-arginine + 2 L-threonine + L-cysteine + 2 L-methionine + 10 L-leucine + 3 L-valine + 6 L-isoleucine + L-lysine + 2 L-proline + 5 L-phenylalanine + L-tyrosine in the cytoplasm. r_KLMA_90012_subunit_degradation, no gene assigned.
- KLMA_90012_OG_M1_misf -> KLMA_90012_OG_M1_misf2 in the endoplasmic reticulum. KLMA 90012 OG M1 cycle accumulation, no gene assigned.
- 3 GDP-alpha-D-mannose[Golgi] + KLMA 90012 OG M1[Golgi] -> 3 GDP[Golgi] + KLMA 90012 OG M1 GOG G1[Golgi] in the Golgi. KLMA 90012 OG M1 GLOG Golgi O linked manosylation I sec Kre2p ktr1p ktr3p complex, no gene assigned.
- 2 GDP-alpha-D-mannose[Golgi] + KLMA 90012 OG M1 GOG G1[Golgi] -> 2 GDP[Golgi] + KLMA 90012 OG M1 GOG G2[Golgi] in the Golgi. KLMA 90012 OG M1 GLOG Golgi O linked manosylation II sec Mnn1p complex, no gene assigned.
- KLMA 90012 OG M1 GOG G2[Golgi] -> KLMA 90012 OG M1 GOG G2 mature[Golgi] in the Golgi. KLMA_90012_OG_M1_GOG_G2 Mature, no gene assigned.
- 27 ATP + 27 H2O + KLMA 10005 sp -> 27 H+ + 27 ADP + 27 phosphate + 2 L-glycine + 7 L-serine + L-glutamine + L-aspartate + 3 L-alanine + L-methionine + 2 L-leucine + L-valine + 2 L-lysine + L-histidine in the cytoplasm. r_KLMA_10005_SP_degradation, no gene assigned.
- 27 ATP + 27 H2O + KLMA 10009 sp -> 27 H+ + 27 ADP + 27 phosphate + 3 L-serine + 3 L-glutamate + 2 L-glutamine + L-aspartate + L-asparagine + L-arginine + L-methionine + 3 L-leucine + 3 L-lysine + L-proline + 2 L-histidine in the cytoplasm. r_KLMA_10009_SP_degradation, no gene assigned.
- 27 ATP + 27 H2O + KLMA 10024 sp -> 27 H+ + 27 ADP + 27 phosphate + 3 L-serine + L-glutamate + 2 L-glutamine + 2 L-aspartate + L-asparagine + L-arginine + 2 L-threonine + L-tryptophan + L-methionine + L-leucine + 2 L-valine + 2 L-isoleucine + L-lysine + L-proline in the cytoplasm. r_KLMA_10024_SP_degradation, no gene assigned.
- 27 ATP + 27 H2O + KLMA 10032 sp -> 27 H+ + 27 ADP + 27 phosphate + 2 L-glycine + 2 L-serine + L-glutamate + L-aspartate + L-alanine + 2 L-arginine + L-threonine + L-methionine + 2 L-leucine + 4 L-valine + L-isoleucine + 2 L-lysine + L-phenylalanine in the cytoplasm. r_KLMA_10032_SP_degradation, no gene assigned.
- 27 ATP + 27 H2O + KLMA 10053 sp -> 27 H+ + 27 ADP + 27 phosphate + 2 L-glycine + 3 L-serine + 2 L-glutamate + L-glutamine + L-aspartate + 2 L-alanine + 2 L-asparagine + 2 L-arginine + L-methionine + 2 L-valine + L-proline + L-phenylalanine + L-tyrosine in the cytoplasm. r_KLMA_10053_SP_degradation, no gene assigned.
- 27 ATP + 27 H2O + KLMA 10078 sp -> 27 H+ + 27 ADP + 27 phosphate + L-glycine + L-glutamate + L-glutamine + L-alanine + L-asparagine + 3 L-arginine + 2 L-threonine + L-tryptophan + L-methionine + 2 L-valine + L-proline + 2 L-phenylalanine + 4 L-tyrosine in the cytoplasm. r_KLMA_10078_SP_degradation, no gene assigned.
- 604 ATP + 604 H2O + KLMA 10102 subunit -> 604 H+ + 604 ADP + 604 phosphate + 28 L-glycine + 43 L-serine + 17 L-glutamate + 10 L-glutamine + 16 L-aspartate + 29 L-alanine + 25 L-asparagine + 13 L-arginine + 31 L-threonine + 8 L-cysteine + 2 L-tryptophan + 16 L-methionine + 52 L-leucine + 24 L-valine + 57 L-isoleucine + 21 L-lysine + 15 L-proline + 11 L-histidine + 35 L-phenylalanine + 13 L-tyrosine in the cytoplasm. r_KLMA_10102_subunit_degradation, no gene assigned.
- 614 ATP + 614 H2O + KLMA 10125 subunit -> 614 H+ + 614 ADP + 614 phosphate + 33 L-glycine + 31 L-serine + 25 L-glutamate + 13 L-glutamine + 35 L-aspartate + 28 L-alanine + 26 L-asparagine + 21 L-arginine + 27 L-threonine + 2 L-cysteine + 5 L-tryptophan + 13 L-methionine + 62 L-leucine + 35 L-valine + 20 L-isoleucine + 26 L-lysine + 29 L-proline + 8 L-histidine + 20 L-phenylalanine + 15 L-tyrosine in the cytoplasm. r_KLMA_10125_subunit_degradation, no gene assigned.
- 1036 ATP + 1036 H2O + KLMA 10153 subunit -> 1036 H+ + 1036 ADP + 1036 phosphate + 68 L-glycine + 59 L-serine + 48 L-glutamate + 28 L-glutamine + 47 L-aspartate + 68 L-alanine + 37 L-asparagine + 32 L-arginine + 53 L-threonine + 9 L-cysteine + 9 L-tryptophan + 19 L-methionine + 70 L-leucine + 41 L-valine + 49 L-isoleucine + 52 L-lysine + 41 L-proline + 17 L-histidine + 33 L-phenylalanine + 18 L-tyrosine in the cytoplasm. r_KLMA_10153_subunit_degradation, no gene assigned.
- 425 ATP + 425 H2O + KLMA 10163 subunit -> 425 H+ + 425 ADP + 425 phosphate + 15 L-glycine + 26 L-serine + 22 L-glutamate + 12 L-glutamine + 18 L-aspartate + 16 L-alanine + 18 L-asparagine + 10 L-arginine + 17 L-threonine + 3 L-cysteine + 7 L-tryptophan + 9 L-methionine + 29 L-leucine + 16 L-valine + 29 L-isoleucine + 29 L-lysine + 15 L-proline + 12 L-histidine + 15 L-phenylalanine + 10 L-tyrosine in the cytoplasm. r_KLMA_10163_subunit_degradation, no gene assigned.
- 27 ATP + 27 H2O + KLMA 10169 sp -> 27 H+ + 27 ADP + 27 phosphate + 2 L-glycine + 4 L-serine + 2 L-glutamine + L-alanine + L-asparagine + L-threonine + L-methionine + L-leucine + 4 L-valine + 2 L-isoleucine + 2 L-proline in the cytoplasm. r_KLMA_10169_SP_degradation, no gene assigned.
- 26 ATP + 26 H2O + KLMA 10216 sp -> 26 H+ + 26 ADP + 26 phosphate + L-serine + L-glutamine + 2 L-alanine + L-arginine + L-methionine + 4 L-leucine + 2 L-valine + 2 L-isoleucine + L-proline + 5 L-phenylalanine in the cytoplasm. r_KLMA_10216_SP_degradation, no gene assigned.
- 704 ATP + 704 H2O + KLMA 10222 subunit -> 704 H+ + 704 ADP + 704 phosphate + 35 L-glycine + 33 L-serine + 33 L-glutamate + 27 L-glutamine + 39 L-aspartate + 35 L-alanine + 17 L-asparagine + 22 L-arginine + 22 L-threonine + 4 L-cysteine + 3 L-tryptophan + 13 L-methionine + 60 L-leucine + 41 L-valine + 36 L-isoleucine + 52 L-lysine + 23 L-proline + 9 L-histidine + 20 L-phenylalanine + 19 L-tyrosine in the cytoplasm. r_KLMA_10222_subunit_degradation, no gene assigned.
- 24 ATP + 24 H2O + KLMA 10231 sp -> 24 H+ + 24 ADP + 24 phosphate + L-glycine + 2 L-serine + L-aspartate + L-alanine + L-threonine + L-tryptophan + L-methionine + 7 L-leucine + L-valine + L-proline + L-phenylalanine + L-tyrosine in the cytoplasm. r_KLMA_10231_SP_degradation, no gene assigned.
- 28 ATP + 28 H2O + KLMA 10234 sp -> 28 H+ + 28 ADP + 28 phosphate + 3 L-serine + L-glutamine + 2 L-alanine + L-asparagine + L-threonine + L-cysteine + 2 L-methionine + 5 L-leucine + 3 L-valine + L-isoleucine + 2 L-phenylalanine in the cytoplasm. r_KLMA_10234_SP_degradation, no gene assigned.
- 27 ATP + 27 H2O + KLMA 10257 sp -> 27 H+ + 27 ADP + 27 phosphate + L-glycine + 3 L-serine + L-glutamine + L-alanine + L-threonine + L-tryptophan + L-methionine + 2 L-leucine + 4 L-valine + 2 L-isoleucine + L-lysine + 2 L-phenylalanine + L-tyrosine in the cytoplasm. r_KLMA_10257_SP_degradation, no gene assigned.
- 33 ATP + 33 H2O + KLMA 10260 sp -> 33 H+ + 33 ADP + 33 phosphate + 3 L-serine + L-glutamine + 5 L-alanine + L-asparagine + 2 L-arginine + 2 L-tryptophan + L-methionine + 5 L-leucine + 4 L-isoleucine + L-lysine + L-phenylalanine in the cytoplasm. r_KLMA_10260_SP_degradation, no gene assigned.
- 673 ATP + 673 H2O + KLMA 10279 subunit -> 673 H+ + 673 ADP + 673 phosphate + 34 L-glycine + 34 L-serine + 32 L-glutamate + 16 L-glutamine + 22 L-aspartate + 40 L-alanine + 26 L-asparagine + 20 L-arginine + 38 L-threonine + L-cysteine + 4 L-tryptophan + 8 L-methionine + 50 L-leucine + 40 L-valine + 33 L-isoleucine + 43 L-lysine + 24 L-proline + 10 L-histidine + 25 L-phenylalanine + 19 L-tyrosine in the cytoplasm. r_KLMA_10279_subunit_degradation, no gene assigned.
- 35 ATP + 35 H2O + KLMA 10289 sp -> 35 H+ + 35 ADP + 35 phosphate + 2 L-glycine + L-serine + 2 L-glutamate + L-aspartate + L-alanine + L-arginine + L-threonine + L-methionine + 5 L-leucine + 4 L-isoleucine + L-lysine + 2 L-proline + L-histidine + L-phenylalanine + 3 L-tyrosine in the cytoplasm. r_KLMA_10289_SP_degradation, no gene assigned.
- 27 ATP + 27 H2O + KLMA 10295 sp -> 27 H+ + 27 ADP + 27 phosphate + L-glycine + 6 L-serine + 3 L-glutamate + L-asparagine + L-cysteine + L-methionine + L-leucine + L-valine + 2 L-isoleucine + 3 L-lysine + L-proline in the cytoplasm. r_KLMA_10295_SP_degradation, no gene assigned.
- 27 ATP + 27 H2O + KLMA 10298 sp -> 27 H+ + 27 ADP + 27 phosphate + 2 L-glycine + 2 L-serine + L-asparagine + 2 L-threonine + L-methionine + 6 L-leucine + 2 L-valine + 4 L-isoleucine + L-phenylalanine in the cytoplasm. r_KLMA_10298_SP_degradation, no gene assigned.
- 27 ATP + 27 H2O + KLMA 10311 sp -> 27 H+ + 27 ADP + 27 phosphate + 2 L-glycine + L-glutamine + L-aspartate + L-alanine + L-arginine + 2 L-threonine + L-cysteine + L-methionine + L-leucine + 4 L-valine + 4 L-isoleucine + L-lysine + L-phenylalanine in the cytoplasm. r_KLMA_10311_SP_degradation, no gene assigned.
- 551 ATP + 551 H2O + KLMA 10336 subunit -> 551 H+ + 551 ADP + 551 phosphate + 36 L-glycine + 28 L-serine + 28 L-glutamate + 20 L-glutamine + 26 L-aspartate + 45 L-alanine + 18 L-asparagine + 14 L-arginine + 19 L-threonine + 6 L-cysteine + L-tryptophan + 11 L-methionine + 36 L-leucine + 34 L-valine + 28 L-isoleucine + 36 L-lysine + 9 L-proline + 5 L-histidine + 14 L-phenylalanine + 11 L-tyrosine in the cytoplasm. r_KLMA_10336_subunit_degradation, no gene assigned.
- 27 ATP + 27 H2O + KLMA 10350 sp -> 27 H+ + 27 ADP + 27 phosphate + 3 L-serine + 4 L-alanine + 2 L-arginine + L-cysteine + L-methionine + 5 L-leucine + 4 L-valine + L-phenylalanine in the cytoplasm. r_KLMA_10350_SP_degradation, no gene assigned.
- 27 ATP + 27 H2O + KLMA 10353 sp -> 27 H+ + 27 ADP + 27 phosphate + 2 L-glycine + 2 L-serine + 3 L-aspartate + 2 L-alanine + L-asparagine + L-arginine + L-cysteine + L-methionine + L-leucine + L-valine + 2 L-isoleucine + 2 L-proline + L-histidine + L-phenylalanine in the cytoplasm. r_KLMA_10353_SP_degradation, no gene assigned.
- 27 ATP + 27 H2O + KLMA 10370 sp -> 27 H+ + 27 ADP + 27 phosphate + L-serine + L-glutamine + L-aspartate + L-arginine + L-threonine + L-cysteine + L-tryptophan + L-methionine + 4 L-leucine + 3 L-valine + L-isoleucine + 2 L-lysine + 2 L-phenylalanine + L-tyrosine in the cytoplasm. r_KLMA_10370_SP_degradation, no gene assigned.
- 925 ATP + 925 H2O + KLMA 10383 subunit -> 925 H+ + 925 ADP + 925 phosphate + 39 L-glycine + 43 L-serine + 73 L-glutamate + 35 L-glutamine + 33 L-aspartate + 34 L-alanine + 41 L-asparagine + 34 L-arginine + 36 L-threonine + 18 L-cysteine + 6 L-tryptophan + 21 L-methionine + 47 L-leucine + 34 L-valine + 40 L-isoleucine + 89 L-lysine + 24 L-proline + 12 L-histidine + 28 L-phenylalanine + 26 L-tyrosine in the cytoplasm. r_KLMA_10383_subunit_degradation, no gene assigned.
- 893 ATP + 893 H2O + KLMA 10429 subunit -> 893 H+ + 893 ADP + 893 phosphate + 41 L-glycine + 46 L-serine + 43 L-glutamate + 23 L-glutamine + 34 L-aspartate + 44 L-alanine + 28 L-asparagine + 41 L-arginine + 51 L-threonine + 9 L-cysteine + 6 L-tryptophan + 13 L-methionine + 75 L-leucine + 47 L-valine + 44 L-isoleucine + 44 L-lysine + 32 L-proline + 17 L-histidine + 24 L-phenylalanine + 26 L-tyrosine in the cytoplasm. r_KLMA_10429_subunit_degradation, no gene assigned.
- 479 ATP + 479 H2O + KLMA 10437 subunit -> 479 H+ + 479 ADP + 479 phosphate + 31 L-glycine + 28 L-serine + 23 L-glutamate + 11 L-glutamine + 22 L-aspartate + 19 L-alanine + 11 L-asparagine + 18 L-arginine + 20 L-threonine + 3 L-cysteine + 5 L-tryptophan + 5 L-methionine + 34 L-leucine + 26 L-valine + 24 L-isoleucine + 29 L-lysine + 19 L-proline + 6 L-histidine + 15 L-phenylalanine + 21 L-tyrosine in the cytoplasm. r_KLMA_10437_subunit_degradation, no gene assigned.
- 703 ATP + 703 H2O + KLMA 10439 subunit -> 703 H+ + 703 ADP + 703 phosphate + 35 L-glycine + 48 L-serine + 29 L-glutamate + 16 L-glutamine + 28 L-aspartate + 21 L-alanine + 38 L-asparagine + 24 L-arginine + 28 L-threonine + 5 L-cysteine + 6 L-tryptophan + 13 L-methionine + 51 L-leucine + 28 L-valine + 33 L-isoleucine + 52 L-lysine + 21 L-proline + 12 L-histidine + 29 L-phenylalanine + 25 L-tyrosine in the cytoplasm. r_KLMA_10439_subunit_degradation, no gene assigned.
- 604 ATP + 604 H2O + KLMA 10493 subunit -> 604 H+ + 604 ADP + 604 phosphate + 33 L-glycine + 46 L-serine + 27 L-glutamate + 13 L-glutamine + 26 L-aspartate + 34 L-alanine + 26 L-asparagine + 17 L-arginine + 26 L-threonine + 5 L-cysteine + 9 L-methionine + 37 L-leucine + 31 L-valine + 35 L-isoleucine + 28 L-lysine + 23 L-proline + 11 L-histidine + 22 L-phenylalanine + 17 L-tyrosine in the cytoplasm. r_KLMA_10493_subunit_degradation, no gene assigned.
- 27 ATP + 27 H2O + KLMA 10498 sp -> 27 H+ + 27 ADP + 27 phosphate + 2 L-serine + 2 L-glutamate + L-glutamine + L-aspartate + L-alanine + L-asparagine + L-methionine + L-leucine + 3 L-valine + 3 L-isoleucine + 5 L-proline in the cytoplasm. r_KLMA_10498_SP_degradation, no gene assigned.